Pathway: Cysteine and methionine metabolism - Xanthomonas campestris pv. campestris 8004
KEGG pathway xcb00270
Organism: Xanthomonas campestris pv. campestris 8004 (Prokaryotes > Bacteria > other Gammaproteobacteria > Xanthomonas)
The steps and any description are KEGG's general ones. This genome's genes are matched to them by orthology.
Class: Metabolism > Amino acid metabolism

## Methionine salvage pathway (module M00034, complete in this genome)
(1) L-Methionine => S-Adenosyl-L-methionine. Orthophosphate + Diphosphate + S-Adenosyl-L-methionine <=> ATP + L-Methionine + H2O (R00177, EC 2.5.1.6). Catalysed by S-adenosylmethionine synthetase: XC_3471.
(2) S-Adenosyl-L-methionine => S-Adenosylmethioninamine. S-Adenosyl-L-methionine + H+ <=> S-Adenosylmethioninamine + CO2 (R00178, EC 4.1.1.50). Catalysed by S-adenosylmethionine decarboxylase: XC_0487.
(3) S-Adenosylmethioninamine => 5'-Methylthioadenosine. S-Adenosylmethioninamine + Putrescine <=> 5'-Methylthioadenosine + Spermidine (R01920, EC 2.5.1.16). Catalysed by spermidine synthase: XC_3954, XC_2686.
(4) 5'-Methylthioadenosine => 5-Methylthio-D-ribose. Reaction R01401. No gene is listed for this step.
(5) 5-Methylthio-D-ribose => S-Methyl-5-thio-D-ribose 1-phosphate. Reaction R04143. No gene is listed for this step.
  Alternative to steps 4-5: 5'-Methylthioadenosine => S-Methyl-5-thio-D-ribose 1-phosphate. 5'-Methylthioadenosine + Orthophosphate <=> Adenine + S-Methyl-5-thio-D-ribose 1-phosphate (R01402, EC 2.4.2.28). Catalysed by purine-nucleoside/S-methyl-5'-thioadenosine phosphorylase / adenosine deaminase: XC_1071.
(6) S-Methyl-5-thio-D-ribose 1-phosphate <=> S-Methyl-5-thio-D-ribulose 1-phosphate (R04420, EC 5.3.1.23). Catalysed by methylthioribose-1-phosphate isomerase: XC_2661.
(7) S-Methyl-5-thio-D-ribulose 1-phosphate => 2,3-Diketo-5-methylthiopentyl-1-phosphate. S-Methyl-5-thio-D-ribulose 1-phosphate <=> 2,3-Diketo-5-methylthiopentyl-1-phosphate + H2O (R07392, EC 4.2.1.109). Catalysed by methylthioribulose-1-phosphate dehydratase: XC_2369.
(8) 2,3-Diketo-5-methylthiopentyl-1-phosphate => 2-Hydroxy-3-keto-5-methylthiopentenyl-1-phosphate. Reaction R07393. No gene is listed for this step.
(9) 2-Hydroxy-3-keto-5-methylthiopentenyl-1-phosphate => 1,2-Dihydroxy-5-(methylthio)pent-1-en-3-one. Reaction R07394. No gene is listed for this step.
  Alternative to steps 8-9: 2,3-Diketo-5-methylthiopentyl-1-phosphate => 1,2-Dihydroxy-5-(methylthio)pent-1-en-3-one. 2,3-Diketo-5-methylthiopentyl-1-phosphate + H2O <=> 1,2-Dihydroxy-5-(methylthio)pent-1-en-3-one + Orthophosphate (R07395, EC 3.1.3.77). Catalysed by enolase-phosphatase E1: XC_2371.
(10) 1,2-Dihydroxy-5-(methylthio)pent-1-en-3-one => 4-Methylthio-2-oxobutanoic acid. 1,2-Dihydroxy-5-(methylthio)pent-1-en-3-one + Oxygen <=> 4-Methylthio-2-oxobutanoic acid + Formate (R07364, EC 1.13.11.54). Catalysed by 1,2-dihydroxy-3-keto-5-methylthiopentene dioxygenase: XC_2370.
(11) 4-Methylthio-2-oxobutanoic acid => L-Methionine. 4-Methylthio-2-oxobutanoic acid + L-Glutamate <=> L-Methionine + 2-Oxoglutarate (R07396, EC 2.6.1.57). Catalysed by aromatic-amino-acid transaminase: XC_0100.

## Methionine degradation (module M00035, complete in this genome)
(1) L-Methionine => S-Adenosyl-L-methionine. Reaction R00177 (XC_3471), as in step 1 of module M00034.
(2) S-Adenosyl-L-methionine => S-Adenosyl-L-homocysteine. S-Adenosyl-L-methionine + DNA cytosine <=> S-Adenosyl-L-homocysteine + 5-Methylcytosine in DNA (R04858, EC 2.1.1.37). Catalysed by DNA (cytosine-5)-methyltransferase 1: XC_2063.
(3) S-Adenosyl-L-homocysteine => L-Homocysteine. S-Adenosyl-L-homocysteine + H2O <=> Adenosine + L-Homocysteine (R00192, EC 3.13.2.1). Catalysed by adenosylhomocysteinase: XC_3482.
(4) L-Serine + L-Homocysteine => L-Cystathionine. L-Serine + L-Homocysteine <=> L-Cystathionine + H2O (R01290, EC 4.2.1.22). Catalysed by cystathionine beta-synthase: XC_3636.

## Methionine biosynthesis, aspartate => homoserine => methionine (module M00017, partly present)
(1) L-Aspartate => 4-Phospho-L-aspartate. ATP + L-Aspartate <=> ADP + 4-Phospho-L-aspartate (R00480, EC 2.7.2.4). Catalysed by bifunctional aspartokinase / homoserine dehydrogenase 1: XC_2389; bifunctional diaminopimelate decarboxylase / aspartate kinase: XC_1372.
(2) 4-Phospho-L-aspartate => L-Aspartate 4-semialdehyde. L-Aspartate 4-semialdehyde + Orthophosphate + NADP+ <=> 4-Phospho-L-aspartate + NADPH + H+ (R02291, EC 1.2.1.11). Catalysed by aspartate-semialdehyde dehydrogenase: XC_1569.
(3) L-Aspartate 4-semialdehyde <=> L-Homoserine. L-Homoserine + NAD+ <=> L-Aspartate 4-semialdehyde + NADH + H+ (R01773, EC 1.1.1.3). Catalysed by homoserine dehydrogenase: XC_1253; bifunctional aspartokinase / homoserine dehydrogenase 1: XC_2389. Alternatively: L-Homoserine + NADP+ <=> L-Aspartate 4-semialdehyde + NADPH + H+ (R01775, EC 1.1.1.3). Catalysed by homoserine dehydrogenase: XC_1253; bifunctional aspartokinase / homoserine dehydrogenase 1: XC_2389.
(4) L-Homoserine <=> O-Succinyl-L-homoserine. Succinyl-CoA + L-Homoserine <=> CoA + O-Succinyl-L-homoserine (R01777, EC 2.3.1.46). Catalysed by homoserine O-acetyltransferase/O-succinyltransferase: XC_1889, XC_1251.
(5) O-Succinyl-L-homoserine => L-Cystathionine. O-Succinyl-L-homoserine + L-Cysteine <=> L-Cystathionine + Succinate (R03260, EC 2.5.1.48). Catalysed by cystathionine gamma-synthase: XC_1252.
(6) From the product of step 3: L-Homoserine => O-Phospho-L-homoserine. ATP + L-Homoserine <=> ADP + O-Phospho-L-homoserine (R01771, EC 2.7.1.39). Catalysed by homoserine kinase: XC_2388.
(7) O-Phospho-L-homoserine => L-Cystathionine. Reaction R13363. No gene is listed for this step.
(8) L-Cystathionine => L-Homocysteine. Reaction R01286. No gene is listed for this step.
(9) L-Homocysteine => L-Methionine. 5-Methyltetrahydrofolate + L-Homocysteine <=> Tetrahydrofolate + L-Methionine (R00946, EC 2.1.1.13). Catalysed by 5-methyltetrahydrofolate--homocysteine methyltransferase: XC_2724, XC_2725. Alternatively: 5-Methyltetrahydropteroyltri-L-glutamate + L-Homocysteine <=> Tetrahydropteroyltri-L-glutamate + L-Methionine (R04405, EC 2.1.1.14). Catalysed by 5-methyltetrahydropteroyltriglutamate--homocysteine methyltransferase: XC_0330.

## Further reactions
  L-Cystathionine <=> L-Cysteine. L-Cystathionine + H2O <=> L-Cysteine + Ammonia + 2-Oxobutanoate (R01001, EC 4.4.1.1). Catalysed by cystathionine gamma-lyase: XC_3635.
  O-Acetyl-L-serine + Hydrogen sulfide => L-Cysteine. O-Acetyl-L-serine + Hydrogen sulfide <=> L-Cysteine + Acetate (R00897, EC 2.5.1.47). Catalysed by cysteine synthase: XC_0982, XC_3655.
  Methanethiol => L-Methionine. O-Acetyl-L-homoserine + Methanethiol <=> L-Methionine + Acetate (R00651, EC 2.5.1.49). Catalysed by O-acetylhomoserine (thiol)-lyase: XC_1090.
  5'-Methylthioadenosine => 5'-S-Methyl-5'-thioinosine. 5'-Methylthioadenosine + H2O <=> 5'-S-Methyl-5'-thioinosine + Ammonia (R09660, EC 3.5.4.31). Catalysed by 5-methylthioadenosine/S-adenosylhomocysteine deaminase: XC_1845.
  5'-S-Methyl-5'-thioinosine => S-Methyl-5-thio-D-ribose 1-phosphate. 5'-S-Methyl-5'-thioinosine + Orthophosphate <=> Hypoxanthine + S-Methyl-5-thio-D-ribose 1-phosphate (R09668, EC 2.4.2.44). Catalysed by 5'-methylthioinosine phosphorylase: XC_2956.
  1,2-Dihydroxy-5-(methylthio)pent-1-en-3-one => 3-(Methylthio)propanoate. 1,2-Dihydroxy-5-(methylthio)pent-1-en-3-one + Oxygen <=> 3-(Methylthio)propanoate + Formate + CO (R07363, EC 1.13.11.53). Catalysed by 1,2-dihydroxy-3-keto-5-methylthiopentene dioxygenase: XC_2370.
  L-Homocysteine => L-Methionine. S-Methyl-L-methionine + L-Homocysteine <=> 2 L-Methionine (R11063, EC 2.1.1.10). Catalysed by homocysteine S-methyltransferase: XC_2894.
  S-Inosyl-L-homocysteine => S-Adenosyl-L-homocysteine. S-Adenosyl-L-homocysteine + H2O <=> S-Inosyl-L-homocysteine + Ammonia (R00193, EC 3.5.4.28). Catalysed by 5-methylthioadenosine/S-adenosylhomocysteine deaminase: XC_1845.
  L-Homoserine => O-Acetyl-L-homoserine. Acetyl-CoA + L-Homoserine <=> CoA + O-Acetyl-L-homoserine (R01776, EC 2.3.1.31). Catalysed by homoserine O-acetyltransferase/O-succinyltransferase: XC_1889, XC_1251.
  O-Acetyl-L-homoserine => L-Homocysteine. O-Acetyl-L-homoserine + Hydrogen sulfide <=> L-Homocysteine + Acetate (R01287, EC 2.5.1.49). Catalysed by O-acetylhomoserine (thiol)-lyase: XC_1090.
  O-Acetyl-L-homoserine => L-Homocysteine. O-Acetyl-L-homoserine + Thiosulfate + Thioredoxin + H+ <=> L-Homocysteine + Sulfite + Thioredoxin disulfide + Acetate (R02026). Catalysed by cystathionine gamma-synthase: XC_1252; O-acetylhomoserine (thiol)-lyase: XC_1090.
  O-Acetyl-L-homoserine => L-Cystathionine. O-Acetyl-L-homoserine + L-Cysteine <=> L-Cystathionine + Acetate (R03217, EC 2.5.1.48). Catalysed by cystathionine gamma-synthase: XC_1252.
  O-Succinyl-L-homoserine => 2-Oxobutanoate. O-Succinyl-L-homoserine + H2O <=> 2-Oxobutanoate + Succinate + Ammonia (R00999, EC 2.5.1.48). Catalysed by cystathionine gamma-synthase: XC_1252.
  2-Oxobutanoate <=> (S)-2-Aminobutanoate. (S)-2-Aminobutanoate + 2-Oxoglutarate <=> 2-Oxobutanoate + L-Glutamate (R10991, EC 2.6.1.42). Catalysed by branched-chain amino acid aminotransferase: XC_3380.
  (S)-2-Aminobutanoate => gamma-L-Glutamyl-L-2-aminobutyrate. ATP + L-Glutamate + (S)-2-Aminobutanoate <=> ADP + Orthophosphate + gamma-L-Glutamyl-L-2-aminobutyrate (R10993, EC 6.3.2.2). Catalysed by glutamate---cysteine ligase: XC_0768.
  gamma-L-Glutamyl-L-2-aminobutyrate => Ophthalmate. ATP + gamma-L-Glutamyl-L-2-aminobutyrate + Glycine <=> ADP + Orthophosphate + Ophthalmate (R10994, EC 6.3.2.3). Catalysed by glutathione synthase: XC_1182.
  O-Succinyl-L-homoserine => L-Homocysteine. O-Succinyl-L-homoserine + Hydrogen sulfide <=> L-Homocysteine + Succinate (R01288, EC 2.5.1.48). Catalysed by cystathionine gamma-synthase: XC_1252.
  L-Cysteine <=> Pyruvate. L-Cysteine + H2O <=> Hydrogen sulfide + Pyruvate + Ammonia (R00782, EC 4.4.1.1). Catalysed by cystathionine gamma-lyase: XC_3635.
  Mercaptopyruvate => Pyruvate. Mercaptopyruvate + Thioredoxin <=> Hydrogen sulfide + Pyruvate + Thioredoxin disulfide (R03105, EC 2.8.1.2). Catalysed by thiosulfate/3-mercaptopyruvate sulfurtransferase: XC_2697.
  L-Cysteine <=> D-Cysteine (R00903, EC 5.1.1.10). Catalysed by amino-acid racemase: XC_2451.
  L-Cystine => Thiocysteine. L-Cystine + H2O <=> Pyruvate + Ammonia + Thiocysteine (R02408, EC 4.4.1.1). Catalysed by cystathionine gamma-lyase: XC_3635.
  L-Serine => Dehydroalanine. L-Serine <=> Dehydroalanine + H2O (R00590, EC 4.3.1.17). Catalysed by L-serine dehydratase: XC_1255.
  O-Phospho-L-serine <=> 3-Phosphonooxypyruvate. O-Phospho-L-serine + 2-Oxoglutarate <=> 3-Phosphonooxypyruvate + L-Glutamate (R04173, EC 2.6.1.52). Catalysed by phosphoserine aminotransferase: XC_2645.
  3-Phosphonooxypyruvate <=> 3-Phospho-D-glycerate. 3-Phospho-D-glycerate + NAD+ <=> 3-Phosphonooxypyruvate + NADH + H+ (R01513, EC 1.1.1.95). Catalysed by D-3-phosphoglycerate dehydrogenase / 2-oxoglutarate reductase: XC_2364, XC_0020.
  O-Phospho-L-serine => L-Cysteine. O-Phospho-L-serine + Hydrogen sulfide <=> L-Cysteine + Orthophosphate (R07274, EC 2.5.1.47). Catalysed by cysteine synthase: XC_0982, XC_3655.
  L-Methionine S-oxide => L-Methionine. L-Methionine + Thioredoxin disulfide + H2O <=> L-Methionine S-oxide + Thioredoxin (R02025, EC 1.8.4.14). Catalysed by L-methionine (R)-S-oxide reductase: XC_3647.
  (2R)-3-Sulfolactate <=> 3-Sulfopyruvate. (2R)-3-Sulfolactate + NAD+ <=> 3-Sulfopyruvate + NADH + H+ (R07136, EC 1.1.1.37). Catalysed by malate dehydrogenase: XC_3307.

## Modules complete in this genome
  Methionine degradation (M00035)
  Methionine salvage pathway (M00034)
  Cysteine biosynthesis, homocysteine + serine => cysteine (M00338)
